A KEGG organism pathway
Organism: Mandrillus leucophaeus (drill) (Eukaryotes > Animals > Mammals > Primates)
Derived from the reference map by orthology, which does not show that the pathway is active here.

Reaction sequence 1
Step 1: Glycine => 5-Aminolevulinate. Succinyl-CoA + Glycine <=> 5-Aminolevulinate + CoA + CO2 (R00830, EC 2.3.1.37). Catalysed by 5-aminolevulinate synthase: ALAS1 (105544016), ALAS2 (105548114).
Step 2: 5-Aminolevulinate => Porphobilinogen. 2 5-Aminolevulinate <=> Porphobilinogen + 2 H2O (R00036, EC 4.2.1.24). Catalysed by porphobilinogen synthase: ALAD (105552753).
Step 3: Porphobilinogen => Hydroxymethylbilane. 4 Porphobilinogen + H2O <=> Hydroxymethylbilane + 4 Ammonia (R00084, EC 2.5.1.61). Catalysed by hydroxymethylbilane synthase: HMBS (105528240).
Step 4: Hydroxymethylbilane => Uroporphyrinogen III. Hydroxymethylbilane <=> Uroporphyrinogen III + H2O (R03165, EC 4.2.1.75). Catalysed by uroporphyrinogen-III synthase: UROS (105544146).
Step 5: Uroporphyrinogen III => Coproporphyrinogen III. Uroporphyrinogen III <=> Coproporphyrinogen III + 4 CO2 (R03197, EC 4.1.1.37). Catalysed by uroporphyrinogen decarboxylase: UROD (105555091).
Step 6: Coproporphyrinogen III => Protoporphyrinogen IX. Coproporphyrinogen III + Oxygen <=> Protoporphyrinogen IX + 2 CO2 + 2 H2O (R03220, EC 1.3.3.3). Catalysed by coproporphyrinogen III oxidase: CPOX (105544535).
Step 7: Protoporphyrinogen IX => Protoporphyrin. Protoporphyrinogen IX + 3 Oxygen <=> Protoporphyrin + 3 Hydrogen peroxide (R03222, EC 1.3.3.4). Catalysed by protoporphyrinogen/coproporphyrinogen III oxidase: PPOX (105536745).
Step 8: Protoporphyrin => Heme. Protoporphyrin + Fe2+ <=> Heme + 2 H+ (R00310, EC 4.98.1.1). Catalysed by protoporphyrin/coproporphyrin ferrochelatase: FECH (105533304).

Reaction sequence 2
Step 1: L-Tryptophan => L-Formylkynurenine. L-Tryptophan + Oxygen <=> L-Formylkynurenine (R00678, EC 1.13.11.11, 1.13.11.52). Catalysed by tryptophan 2,3-dioxygenase: TDO2 (105532328); indoleamine 2,3-dioxygenase: IDO2 (105535001), IDO1 (105535011).
Step 2: L-Formylkynurenine => L-Kynurenine. L-Formylkynurenine + H2O <=> Formate + L-Kynurenine (R01959, EC 3.5.1.9). Catalysed by arylformamidase: AFMID (105545713).
Step 3: L-Kynurenine => 3-Hydroxy-L-kynurenine. L-Kynurenine + Oxygen + NADPH + H+ <=> 3-Hydroxy-L-kynurenine + NADP+ + H2O (R01960, EC 1.14.13.9). Catalysed by kynurenine 3-monooxygenase: KMO (105546748).
Step 4: 3-Hydroxy-L-kynurenine => 3-Hydroxyanthranilate. 3-Hydroxy-L-kynurenine + H2O <=> 3-Hydroxyanthranilate + L-Alanine (R02668, EC 3.7.1.3). Catalysed by kynureninase: KYNU (105545690).
Step 5: 3-Hydroxyanthranilate => 2-Amino-3-carboxymuconate semialdehyde. 3-Hydroxyanthranilate + Oxygen <=> 2-Amino-3-carboxymuconate semialdehyde (R02665, EC 1.13.11.6). Catalysed by 3-hydroxyanthranilate 3,4-dioxygenase: HAAO (105538348).
Step 6: 2-Amino-3-carboxymuconate semialdehyde => Quinolinate. Quinolinate + H2O <=> 2-Amino-3-carboxymuconate semialdehyde (R04293). Non-enzymatic.
Step 7: Quinolinate => Nicotinate D-ribonucleotide. Nicotinate D-ribonucleotide + Diphosphate + CO2 <=> Quinolinate + 5-Phospho-alpha-D-ribose 1-diphosphate (R03348, EC 2.4.2.19). Catalysed by nicotinate-nucleotide pyrophosphorylase (carboxylating): QPRT (105541430).
Step 8: Nicotinate D-ribonucleotide => Deamino-NAD+. ATP + Nicotinate D-ribonucleotide <=> Diphosphate + Deamino-NAD+ (R03005, EC 2.7.7.1, 2.7.7.18). Catalysed by nicotinamide mononucleotide adenylyltransferase: NMNAT2 (105550422), NMNAT1 (105551420), NMNAT3 (105552772).
Step 9: Deamino-NAD+ => NAD+. ATP + Deamino-NAD+ + L-Glutamine + H2O <=> AMP + Diphosphate + NAD+ + L-Glutamate (R00257, EC 6.3.5.1). Catalysed by NAD+ synthase (glutamine-hydrolysing): NADSYN1 (105545305).

Reaction sequence 3 (genes listed for only part of it)
Step 1: 4-Hydroxybenzoate + all-trans-Polyprenyl diphosphate => 4-Hydroxy-3-polyprenylbenzoate. all-trans-Polyprenyl diphosphate + 4-Hydroxybenzoate <=> 4-Hydroxy-3-polyprenylbenzoate + Diphosphate (R05000, EC 2.5.1.39). Catalysed by 4-hydroxybenzoate polyprenyltransferase: COQ2 (105543488).
Step 2: 4-Hydroxy-3-polyprenylbenzoate => 3,4-Dihydroxy-5-polyprenylbenzoate. 4-Hydroxy-3-polyprenylbenzoate + 2 Reduced [2Fe-2S] ferredoxin + Oxygen + 2 H+ <=> 3,4-Dihydroxy-5-polyprenylbenzoate + 2 Oxidized [2Fe-2S] ferredoxin + H2O (R08770, EC 1.14.15.45). Catalysed by 4-hydroxy-3-polyprenylbenzoate 5-hydroxylase / 2-methoxy-6-polyprenylphenol 4-hydroxylase: COQ6 (105540780).
Step 3: 3,4-Dihydroxy-5-polyprenylbenzoate => 3-Methoxy-4-hydroxy-5-polyprenylbenzoate. 3,4-Dihydroxy-5-polyprenylbenzoate + S-Adenosyl-L-methionine <=> 3-Methoxy-4-hydroxy-5-polyprenylbenzoate + S-Adenosyl-L-homocysteine (R08771, EC 2.1.1.114). Catalysed by polyprenyldihydroxybenzoate methyltransferase / 3-demethylubiquinol 3-O-methyltransferase: COQ3 (105534804).
Step 4: 3-Methoxy-4-hydroxy-5-polyprenylbenzoate => 2-Polyprenyl-6-methoxyphenol. 3-Methoxy-4-hydroxy-5-polyprenylbenzoate <=> 2-Polyprenyl-6-methoxyphenol + CO2 (R08772, EC 4.1.1.130). Catalysed by 4-hydroxy-3-methoxy-5-polyprenylbenzoate decarboxylase: COQ4 (105545649).
Step 5: 2-Polyprenyl-6-methoxyphenol => 2-Methoxy-6-all-trans-polyprenyl-1,4-benzoquinol. 2-Polyprenyl-6-methoxyphenol + 2 Reduced [2Fe-2S] ferredoxin + Oxygen + 2 H+ <=> 2-Methoxy-6-all-trans-polyprenyl-1,4-benzoquinol + 2 Oxidized [2Fe-2S] ferredoxin + H2O (R13426, EC 1.14.15.46). Catalysed by 4-hydroxy-3-polyprenylbenzoate 5-hydroxylase / 2-methoxy-6-polyprenylphenol 4-hydroxylase: COQ6.
Step 6: 2-Methoxy-6-all-trans-polyprenyl-1,4-benzoquinol => 5-Methoxy-2-methyl-3-(all-trans-polyprenyl)benzene-1,4-diol. S-Adenosyl-L-methionine + 2-Methoxy-6-all-trans-polyprenyl-1,4-benzoquinol <=> S-Adenosyl-L-homocysteine + 5-Methoxy-2-methyl-3-(all-trans-polyprenyl)benzene-1,4-diol (R09737, EC 2.1.1.201). Catalysed by 2-methoxy-6-polyprenyl-1,4-benzoquinol methylase: COQ5 (105527954).
Step 7: 5-Methoxy-2-methyl-3-(all-trans-polyprenyl)benzene-1,4-diol => 2-Polyprenyl-3-methyl-6-methoxy-1,4-benzoquinone. Reaction R13456. No gene is listed for this step.
Step 8: 2-Polyprenyl-3-methyl-6-methoxy-1,4-benzoquinone => 2-Polyprenyl-3-methyl-5-hydroxy-6-methoxy-1,4-benzoquinone. 2-Polyprenyl-3-methyl-6-methoxy-1,4-benzoquinone + NADH + Oxygen <=> 2-Polyprenyl-3-methyl-5-hydroxy-6-methoxy-1,4-benzoquinone + NAD+ + H2O (R13408, EC 1.14.13.253). Catalysed by 3-demethoxyubiquinone 3-hydroxylase (NADH): COQ7 (105536674).
Step 9: 2-Polyprenyl-3-methyl-5-hydroxy-6-methoxy-1,4-benzoquinone => Ubiquinone. 2-Polyprenyl-3-methyl-5-hydroxy-6-methoxy-1,4-benzoquinone + S-Adenosyl-L-methionine <=> Ubiquinone + S-Adenosyl-L-homocysteine (R08781, EC 2.1.1.64). Catalysed by polyprenyldihydroxybenzoate methyltransferase / 3-demethylubiquinol 3-O-methyltransferase: COQ3.

Reaction sequence 4
Step 1: IMP => N6-(1,2-Dicarboxyethyl)-AMP. GTP + IMP + L-Aspartate <=> GDP + Orthophosphate + N6-(1,2-Dicarboxyethyl)-AMP (R01135, EC 6.3.4.4). Catalysed by adenylosuccinate synthase: ADSS2 (105540498), ADSS1 (105541732).
Step 2: N6-(1,2-Dicarboxyethyl)-AMP => AMP. N6-(1,2-Dicarboxyethyl)-AMP <=> Fumarate + AMP (R01083, EC 4.3.2.2). Catalysed by adenylosuccinate lyase: ADSL (105539016).
Step 3: AMP => ADP. ATP + AMP <=> 2 ADP (R00127, EC 2.7.4.3). Catalysed by adenylate kinase: 105530121, 105531589, AK2 (105535085), AK5 (105538140), AK4 (105543525), AK1 (105545295), AK7 (105547995), 105548730; adenylate kinase: AK6 (105543377); adenylate/nucleoside-diphosphate kinase: AK9 (105536566). Alternatively: Nucleoside triphosphate + AMP <=> NDP + ADP (R00333, EC 2.7.4.10). Catalysed by nucleoside-triphosphate--adenylate kinase: AK3 (105545434).
Step 4: ADP => ATP. ATP + NDP <=> ADP + Nucleoside triphosphate (R00331, EC 2.7.4.6). Catalysed by nucleoside-diphosphate kinase: NME4 (105529689), NME7 (105539597), NME6 (105540396), 105553236, NME1 (105553240), 105554862; adenylate/nucleoside-diphosphate kinase: AK9.

Reaction sequence 5
Step 1: UMP <=> UDP. ATP + UMP <=> ADP + UDP (R00158, EC 2.7.4.14). Catalysed by UMP-CMP kinase: 105538751; UMP-CMP kinase 2, mitochondrial: CMPK2 (105549204).
Step 2: UDP <=> UTP. ATP + UDP <=> ADP + UTP (R00156, EC 2.7.4.6). Catalysed by nucleoside-diphosphate kinase: NME4, NME7, NME6, 105553236, NME1, 105554862; adenylate/nucleoside-diphosphate kinase: AK9.
Step 3: UTP => CTP. ATP + UTP + Ammonia <=> ADP + Orthophosphate + CTP (R00571, EC 6.3.4.2). Catalysed by CTP synthase: 105537932, CTPS2 (105550595). Alternatively: ATP + UTP + L-Glutamine + H2O <=> ADP + Orthophosphate + CTP + L-Glutamate (R00573, EC 6.3.4.2). Catalysed by CTP synthase: 105537932, CTPS2.
Step 4: CTP <=> CDP. ATP + CDP <=> ADP + CTP (R00570, EC 2.7.4.6). Catalysed by nucleoside-diphosphate kinase: NME4, NME7, NME6, 105553236, NME1, 105554862; adenylate/nucleoside-diphosphate kinase: AK9.

Reaction sequence 6
Step 1: Tetrahydrofolate => 5,10-Methylenetetrahydrofolate. 5,10-Methylenetetrahydrofolate + Glycine + H2O <=> Tetrahydrofolate + L-Serine (R00945, EC 2.1.2.1). Catalysed by glycine hydroxymethyltransferase: SHMT1 (105536039), SHMT2 (105545564).
Step 2: 5,10-Methylenetetrahydrofolate <=> 5,10-Methenyltetrahydrofolate. 5,10-Methylenetetrahydrofolate + NADP+ <=> 5,10-Methenyltetrahydrofolate + NADPH (R01220, EC 1.5.1.5). Catalysed by methylenetetrahydrofolate dehydrogenase (NADP+) / methenyltetrahydrofolate cyclohydrolase / formyltetrahydrofolate synthetase: MTHFD1 (105538460). Alternatively: 5,10-Methylenetetrahydrofolate + NAD+ <=> 5,10-Methenyltetrahydrofolate + NADH (R01218, EC 1.5.1.15). Catalysed by methylenetetrahydrofolate dehydrogenase(NAD+) / 5,10-methenyltetrahydrofolate cyclohydrolase: MTHFD2L (105529093), MTHFD2 (105540224).
Step 3: 5,10-Methenyltetrahydrofolate <=> 10-Formyltetrahydrofolate. 5,10-Methenyltetrahydrofolate + H2O <=> 10-Formyltetrahydrofolate + H+ (R01655, EC 3.5.4.9). Catalysed by methylenetetrahydrofolate dehydrogenase (NADP+) / methenyltetrahydrofolate cyclohydrolase / formyltetrahydrofolate synthetase: MTHFD1; methylenetetrahydrofolate dehydrogenase(NAD+) / 5,10-methenyltetrahydrofolate cyclohydrolase: MTHFD2L, MTHFD2.
Step 4: 10-Formyltetrahydrofolate => Tetrahydrofolate. Tetrahydrofolate + Formate + ATP <=> ADP + Orthophosphate + 10-Formyltetrahydrofolate (R00943, EC 6.3.4.3). Catalysed by methylenetetrahydrofolate dehydrogenase (NADP+) / methenyltetrahydrofolate cyclohydrolase / formyltetrahydrofolate synthetase: MTHFD1; monofunctional C1-tetrahydrofolate synthase, mitochondrial: MTHFD1L (105545723).

Reaction sequence 7
Step 1: Pantothenate => D-4'-Phosphopantothenate. ATP + Pantothenate <=> ADP + D-4'-Phosphopantothenate (R03018, EC 2.7.1.33). Catalysed by type II pantothenate kinase: PANK1 (105528571), PANK2 (105535903), PANK3 (105552281).
Step 2: D-4'-Phosphopantothenate => (R)-4'-Phosphopantothenoyl-L-cysteine. ATP + D-4'-Phosphopantothenate + L-Cysteine <=> AMP + Diphosphate + (R)-4'-Phosphopantothenoyl-L-cysteine (R04230, EC 6.3.2.51). Catalysed by phosphopantothenate---cysteine ligase (ATP): PPCS (105555030).
Step 3: (R)-4'-Phosphopantothenoyl-L-cysteine => Pantetheine 4'-phosphate. (R)-4'-Phosphopantothenoyl-L-cysteine <=> Pantetheine 4'-phosphate + CO2 (R03269, EC 4.1.1.36). Catalysed by phosphopantothenoylcysteine decarboxylase: PPCDC (105554101).
Step 4: Pantetheine 4'-phosphate => Dephospho-CoA. ATP + Pantetheine 4'-phosphate <=> Diphosphate + Dephospho-CoA (R03035, EC 2.7.7.3). Catalysed by phosphopantetheine adenylyltransferase / dephospho-CoA kinase: COASY (105552954).
Step 5: Dephospho-CoA => CoA. ATP + Dephospho-CoA <=> ADP + CoA (R00130, EC 2.7.1.24). Catalysed by phosphopantetheine adenylyltransferase / dephospho-CoA kinase: COASY.

Reaction sequence 8
Step 1: GTP => (8S)-3',8-Cyclo-7,8-dihydroguanosine 5'-triphosphate. GTP + S-Adenosyl-L-methionine + Reduced acceptor <=> (8S)-3',8-Cyclo-7,8-dihydroguanosine 5'-triphosphate + 5'-Deoxyadenosine + L-Methionine + Acceptor (R09394, EC 4.1.99.22). Catalysed by GTP 3',8-cyclase / cyclic pyranopterin monophosphate synthase: MOCS1 (105544265).
Step 2: (8S)-3',8-Cyclo-7,8-dihydroguanosine 5'-triphosphate => Precursor Z. (8S)-3',8-Cyclo-7,8-dihydroguanosine 5'-triphosphate + H2O <=> Precursor Z + Diphosphate (R11372, EC 4.6.1.17). Catalysed by GTP 3',8-cyclase / cyclic pyranopterin monophosphate synthase: MOCS1.
Step 3: Precursor Z => Molybdopterin. Precursor Z + 2 Thiocarboxy-[sulfur-carrier protein] <=> Molybdopterin + 2 Sulfur-carrier protein (R09395, EC 2.8.1.12). Catalysed by molybdopterin synthase catalytic subunit: MOCS2 (105552099).
Step 4: Molybdopterin => Adenylated molybdopterin. ATP + Molybdopterin <=> Diphosphate + Adenylated molybdopterin (R09726, EC 2.7.7.75). Catalysed by gephyrin: GPHN (105549628).
Step 5: Adenylated molybdopterin => Molybdoenzyme molybdenum cofactor. Adenylated molybdopterin + Molybdate <=> Molybdoenzyme molybdenum cofactor + AMP + H2O (R09735, EC 2.10.1.1). Catalysed by gephyrin: GPHN.

Reaction sequence 9
Step 1: L-Glutamate => gamma-L-Glutamyl-L-cysteine. ATP + L-Glutamate + L-Cysteine <=> ADP + Orthophosphate + gamma-L-Glutamyl-L-cysteine (R00894, EC 6.3.2.2). Catalysed by glutamate---cysteine ligase catalytic subunit: GCLC (105540597); glutamate---cysteine ligase regulatory subunit: GCLM (105547805).
Step 2: gamma-L-Glutamyl-L-cysteine => Glutathione. ATP + gamma-L-Glutamyl-L-cysteine + Glycine <=> ADP + Orthophosphate + Glutathione (R00497, EC 6.3.2.3). Catalysed by glutathione synthase: GSS (105533849).

Reaction sequence 10 (genes listed for only part of it)
Step 1: D-Glucose 1-phosphate => UDP-glucose. UTP + D-Glucose 1-phosphate <=> Diphosphate + UDP-glucose (R00289, EC 2.7.7.9). Catalysed by UTP--glucose-1-phosphate uridylyltransferase: UGP2 (105544715).
Step 2: UDP-glucose => UDP-glucuronate. UDP-glucose + H2O + 2 NAD+ <=> UDP-glucuronate + 2 NADH + 2 H+ (R00286, EC 1.1.1.22). Catalysed by UDPglucose 6-dehydrogenase: UGDH (105542150).
Step 3: UDP-glucuronate => beta-D-Glucuronoside. UDP-glucuronate + ROH <=> UDP + beta-D-Glucuronoside (R01383, EC 2.4.1.17). Catalysed by glucuronosyltransferase: 105528584, 105530348, 105530351, 105530352, UGT2A3 (105530354), 105530355, 105530356, 105533285, 105533286, 105539813, 105539817, 105539862, 105541223.
Step 4: beta-D-Glucuronoside => D-Glucuronate. H2O + beta-D-Glucuronoside <=> D-Glucuronate + Alcohol (R01478, EC 3.2.1.31). Catalysed by beta-glucuronidase: GUSB (105548735).
Step 5: D-Glucuronate => L-Gulonate. L-Gulonate + NADP+ <=> D-Glucuronate + NADPH + H+ (R01481, EC 1.1.1.2). Catalysed by alcohol dehydrogenase (NADP+): AKR1A1 (105555103).
Step 6: L-Gulonate => L-Gulono-1,4-lactone. L-Gulono-1,4-lactone + H2O <=> L-Gulonate (R02933, EC 3.1.1.17). Catalysed by gluconolactonase: RGN (105541682).
Step 7: L-Gulono-1,4-lactone => Ascorbate. Reaction R03184 then R00647 or R10053. No gene is listed for this step.

Reaction sequence 11
Step 1: L-Glutamine => Carbamoyl phosphate. 2 ATP + L-Glutamine + HCO3- + H2O <=> 2 ADP + Orthophosphate + L-Glutamate + Carbamoyl phosphate (R00575, EC 6.3.5.5). Catalysed by carbamoyl-phosphate synthase / aspartate carbamoyltransferase / dihydroorotase: CAD (105533983).
Step 2: Carbamoyl phosphate => N-Carbamoyl-L-aspartate. Carbamoyl phosphate + L-Aspartate <=> Orthophosphate + N-Carbamoyl-L-aspartate (R01397, EC 2.1.3.2). Catalysed by carbamoyl-phosphate synthase / aspartate carbamoyltransferase / dihydroorotase: CAD.
Step 3: N-Carbamoyl-L-aspartate => (S)-Dihydroorotate. (S)-Dihydroorotate + H2O <=> N-Carbamoyl-L-aspartate (R01993, EC 3.5.2.3). Catalysed by carbamoyl-phosphate synthase / aspartate carbamoyltransferase / dihydroorotase: CAD.
Step 4: (S)-Dihydroorotate => Orotate. (S)-Dihydroorotate + Quinone <=> Orotate + Hydroquinone (R01868, EC 1.3.5.2). Catalysed by dihydroorotate dehydrogenase: DHODH (105537196).
Step 5: Orotate + 5-Phospho-alpha-D-ribose 1-diphosphate => Orotidine 5'-phosphate. Orotidine 5'-phosphate + Diphosphate <=> Orotate + 5-Phospho-alpha-D-ribose 1-diphosphate (R01870, EC 2.4.2.10). Catalysed by uridine monophosphate synthetase: UMPS (105533175).
Step 6: Orotidine 5'-phosphate => UMP. Orotidine 5'-phosphate <=> UMP + CO2 (R00965, EC 4.1.1.23). Catalysed by uridine monophosphate synthetase: UMPS.

Reaction sequence 12 (genes listed for only part of it)
Step 1: L-Glutamyl-tRNA(Glu) => (S)-4-Amino-5-oxopentanoate. Reaction R04109. No gene is listed for this step.
Step 2: (S)-4-Amino-5-oxopentanoate => 5-Aminolevulinate. Reaction R02272. No gene is listed for this step.
Step 3: 5-Aminolevulinate => Porphobilinogen. Reaction R00036 (ALAD), as in step 2 of reaction sequence 1.
Step 4: Porphobilinogen => Hydroxymethylbilane. Reaction R00084 (HMBS), as in step 3 of reaction sequence 1.
Step 5: Hydroxymethylbilane => Uroporphyrinogen III. Reaction R03165 (UROS), as in step 4 of reaction sequence 1.
Step 6: Uroporphyrinogen III => Coproporphyrinogen III. Reaction R03197 (UROD), as in step 5 of reaction sequence 1.
Step 7: Coproporphyrinogen III => Coproporphyrin III. Coproporphyrinogen III + 3 Oxygen <=> Coproporphyrin III + 3 Hydrogen peroxide (R04178, EC 1.3.3.15). Catalysed by protoporphyrinogen/coproporphyrinogen III oxidase: PPOX.
Step 8: Coproporphyrin III => Fe-coproporphyrin III. Fe-coproporphyrin III + 2 H+ <=> Coproporphyrin III + Fe2+ (R11329, EC 4.99.1.9). Catalysed by protoporphyrin/coproporphyrin ferrochelatase: FECH.
Step 9: Fe-coproporphyrin III => Heme. Reaction R11522. No gene is listed for this step.

Reaction sequence 13 (genes listed for only part of it)
Step 1: L-Aspartate => Iminoaspartate. L-Aspartate + NAD+ <=> Iminoaspartate + NADH + H+ (R07410, EC 1.4.1.21). Catalysed by aspartate dehydrogenase: ASPDH (105528951). Alternatively: L-Aspartate + NADP+ <=> Iminoaspartate + NADPH + H+ (R07407, EC 1.4.1.21). Catalysed by aspartate dehydrogenase: ASPDH.
Step 2: Iminoaspartate => Quinolinate. Reaction R04292. No gene is listed for this step.
Step 3: Quinolinate => Nicotinate D-ribonucleotide. Reaction R03348 (QPRT), as in step 7 of reaction sequence 2.
Step 4: Nicotinate D-ribonucleotide => Deamino-NAD+. Reaction R03005 (NMNAT2, NMNAT1, NMNAT3), as in step 8 of reaction sequence 2.
Step 5: Deamino-NAD+ => NAD+. Reaction R00257 (NADSYN1), as in step 9 of reaction sequence 2.

Reaction sequence 14 (genes listed for only part of it)
Step 1: Octanoyl-[acp] => [Lipoyl-carrier protein E2]-N6-octanoyl-L-lysine. Octanoyl-[acp] + Lipoyl-carrier protein E2 <=> [Lipoyl-carrier protein E2]-N6-octanoyl-L-lysine + Acyl-carrier protein (R12427, EC 2.3.1.181). Catalysed by lipoyltransferase 1: LIPT1 (105531644).
Step 2: [Lipoyl-carrier protein E2]-N6-octanoyl-L-lysine => Enzyme N6-(dihydrolipoyl)lysine. [Lipoyl-carrier protein E2]-N6-octanoyl-L-lysine + [Fe-S] cluster scaffold protein carrying a [4Fe-4S]2+ cluster + 2 S-Adenosyl-L-methionine + 2 Reduced [2Fe-2S] ferredoxin + 8 H+ <=> Enzyme N6-(dihydrolipoyl)lysine + [Fe-S] cluster scaffold protein + 2 Hydrogen sulfide + 4 Fe2+ + 2 L-Methionine + 2 5'-Deoxyadenosine + 2 Oxidized [2Fe-2S] ferredoxin (R12423, EC 2.8.1.8). Catalysed by lipoyl synthase: LIAS (105542146).
Step 3: From the substrate of step 1: Octanoyl-[acp] => [Glycine cleavage system H]-N6-octanoyl-L-lysine. Reaction R12428. No gene is listed for this step.
Step 4: [Glycine cleavage system H]-N6-octanoyl-L-lysine => Dihydrolipoylprotein. [Glycine cleavage system H]-N6-octanoyl-L-lysine + [Fe-S] cluster scaffold protein carrying a [4Fe-4S]2+ cluster + 2 S-Adenosyl-L-methionine + 2 Reduced [2Fe-2S] ferredoxin + 8 H+ <=> Dihydrolipoylprotein + [Fe-S] cluster scaffold protein + 2 Hydrogen sulfide + 4 Fe2+ + 2 L-Methionine + 2 5'-Deoxyadenosine + 2 Oxidized [2Fe-2S] ferredoxin (R12424, EC 2.8.1.8). Catalysed by lipoyl synthase: LIAS.

Further reactions
- L-Glutamate => L-Glutamyl-tRNA(Glu). tRNA(Glu) + L-Glutamate + ATP <=> L-Glutamyl-tRNA(Glu) + Diphosphate + AMP (R05578, EC 6.1.1.17). Catalysed by glutamyl-tRNA synthetase: EARS2 (105545139); bifunctional glutamyl/prolyl-tRNA synthetase: EPRS1 (105531757).
- Malonyl-[acp] methyl ester => 3-Ketoglutaryl-[acp] methyl ester. Malonyl-[acp] methyl ester + Malonyl-[acyl-carrier protein] <=> 3-Ketoglutaryl-[acp] methyl ester + CO2 + Acyl-carrier protein (R10115, EC 2.3.1.179). Catalysed by 3-oxoacyl-[acyl-carrier-protein] synthase II: OXSM (105535646).
- Glutaryl-[acp] methyl ester => 3-Ketopimeloyl-[acp] methyl ester. Glutaryl-[acp] methyl ester + Malonyl-[acyl-carrier protein] <=> 3-Ketopimeloyl-[acp] methyl ester + CO2 + Acyl-carrier protein (R10119, EC 2.3.1.179). Catalysed by 3-oxoacyl-[acyl-carrier-protein] synthase II: OXSM.
- Riboflavin => FMN. ATP + Riboflavin <=> ADP + FMN (R00549, EC 2.7.1.26). Catalysed by riboflavin kinase: 105528169, RFK (105542515).
- FMN => FAD. ATP + FMN <=> Diphosphate + FAD (R00161, EC 2.7.7.2). Catalysed by FAD synthetase: FLAD1 (105544825).
- 5-Methoxy-2-methyl-3-(all-trans-polyprenyl)benzene-1,4-diol => 3-Demethylubiquinol. 5-Methoxy-2-methyl-3-(all-trans-polyprenyl)benzene-1,4-diol + Reduced acceptor + Oxygen <=> 3-Demethylubiquinol + Acceptor + H2O (R12067, EC 1.14.99.60). Catalysed by 3-demethoxyubiquinol 3-hydroxylase: COQ7.
- Cob(II)yrinate a,c diamide => Adenosyl cobyrinate a,c diamide. 2 ATP + 2 Cob(II)yrinate a,c diamide + [Reduced NADPH---hemoprotein reductase] <=> 2 Triphosphate + 2 Adenosyl cobyrinate a,c diamide + [Oxidized NADPH---hemoprotein reductase] (R12184, EC 2.5.1.17). Catalysed by cob(I)alamin adenosyltransferase: MMAB (105552238).
- D-Fructose 6-phosphate => D-Mannose 6-phosphate. D-Mannose 6-phosphate <=> D-Fructose 6-phosphate (R00772, EC 5.3.1.8). Catalysed by mannose-6-phosphate isomerase: MPI (105554097).
- D-Mannose 6-phosphate <=> D-Mannose 1-phosphate (R01818, EC 5.4.2.8). Catalysed by phosphomannomutase: PMM1 (105538820), PMM2 (105542600).
- D-Mannose 1-phosphate => GDP-mannose. GTP + D-Mannose 1-phosphate <=> Diphosphate + GDP-mannose (R00885, EC 2.7.7.13). Catalysed by mannose-1-phosphate guanylyltransferase: GMPPA (105528072), GMPPB (105540343).
- Dihydropteroate => Dihydrofolate. ATP + Dihydropteroate + L-Glutamate <=> ADP + Orthophosphate + Dihydrofolate (R02237, EC 6.3.2.17). Catalysed by folylpolyglutamate synthase: FPGS (105545331).
- Dihydrofolate <=> Tetrahydrofolate. Tetrahydrofolate + NAD+ <=> Dihydrofolate + NADH + H+ (R00936, EC 1.5.1.3). Catalysed by dihydrofolate reductase: DHFR2 (105537611), DHFR (105550605), 105554484.
- Dihydrofolate <=> Tetrahydrofolate. Tetrahydrofolate + NADP+ <=> Dihydrofolate + NADPH + H+ (R00939, EC 1.5.1.3). Catalysed by dihydrofolate reductase: DHFR2, DHFR, 105554484.
- 2-Oxo-3-hydroxy-4-phosphobutanoate <=> O-Phospho-4-hydroxy-L-threonine. O-Phospho-4-hydroxy-L-threonine + 2-Oxoglutarate <=> 2-Oxo-3-hydroxy-4-phosphobutanoate + L-Glutamate (R05085, EC 2.6.1.52). Catalysed by phosphoserine aminotransferase: PSAT1 (105542496).
- Pyridoxine phosphate => Pyridoxal phosphate. Pyridoxine phosphate + Oxygen <=> Hydrogen peroxide + Pyridoxal phosphate (R00278, EC 1.4.3.5). Catalysed by pyridoxamine 5'-phosphate oxidase: PNPO (105553319).
- Thiamin monophosphate => Thiamine. Thiamin monophosphate + H2O <=> Thiamine + Orthophosphate (R02135, EC 3.1.3.1). Catalysed by alkaline phosphatase: ALPI (105539793), ALPP (105539855), ALPL (105546845).
- Thiamine => Thiamin diphosphate. ATP + Thiamine <=> AMP + Thiamin diphosphate (R00619, EC 2.7.6.2). Catalysed by thiamine pyrophosphokinase: TPK1 (105546649).
- L-Valine <=> 3-Methyl-2-oxobutanoic acid. L-Valine + 2-Oxoglutarate <=> 3-Methyl-2-oxobutanoic acid + L-Glutamate (R01214, EC 2.6.1.42). Catalysed by branched-chain amino acid aminotransferase: BCAT2 (105539173), BCAT1 (105550004).
- 3-Aminopropanal => beta-Alanine. 3-Aminopropanal + NAD+ + H2O <=> beta-Alanine + NADH + H+ (R00904, EC 1.2.1.3). Catalysed by aldehyde dehydrogenase (NAD+): ALDH1B1 (105549273), ALDH2 (105552269), ALDH3A2 (105552556).
- Dihydrolipoylprotein => Enzyme N6-(dihydrolipoyl)lysine. Dihydrolipoylprotein + Lipoyl-carrier protein E2 <=> Glycine cleavage system H + Enzyme N6-(dihydrolipoyl)lysine (R12432, EC 2.3.1.204). Catalysed by lipoyltransferase 1: LIPT1.
- 7,8-Dihydroneopterin 3'-triphosphate => 7,8-Dihydroneopterin. 7,8-Dihydroneopterin 3'-triphosphate + 3 H2O <=> 7,8-Dihydroneopterin + 3 Orthophosphate (R04620, EC 3.1.3.1). Catalysed by alkaline phosphatase: ALPI, ALPP, ALPL.
- Phylloquinol => Vitamin K1 epoxide. Gla protein + Vitamin K1 epoxide + H2O <=> Gla protein precursor + Phylloquinol + CO2 + Oxygen (R05144, EC 4.1.1.90). Catalysed by vitamin K-dependent gamma-carboxylase: GGCX (105528850).
- Phylloquinone => Phylloquinol. Phylloquinone + NADH + H+ <=> Phylloquinol + NAD+ (R03816, EC 1.6.5.2). Catalysed by NAD(P)H dehydrogenase (quinone): NQO1 (105537181).
- Heme => Heme O. Heme + H2O + trans,trans-Farnesyl diphosphate <=> Heme O + Diphosphate (R07411, EC 2.5.1.141). Catalysed by heme o synthase: 105539444.
- Heme O => Heme A. Heme O + H2O + 2 Acceptor <=> Heme A + 2 Reduced acceptor (R07412, EC 1.17.99.9). Catalysed by heme a synthase: COX15 (105537737).
- GTP => 7,8-Dihydroneopterin 3'-triphosphate. GTP + H2O <=> 7,8-Dihydroneopterin 3'-triphosphate + Formate (R00424, EC 3.5.4.16). Catalysed by GTP cyclohydrolase IA: GCH1 (105553587).
- 7,8-Dihydroneopterin 3'-triphosphate => 6-Pyruvoyltetrahydropterin. 7,8-Dihydroneopterin 3'-triphosphate <=> 6-Pyruvoyltetrahydropterin + Triphosphate (R04286, EC 4.2.3.12). Catalysed by 6-pyruvoyltetrahydropterin/6-carboxytetrahydropterin synthase: PTS (105537419).
- 6-Pyruvoyltetrahydropterin => Tetrahydrobiopterin. Tetrahydrobiopterin + 2 NADP+ <=> 6-Pyruvoyltetrahydropterin + 2 NADPH + 2 H+ (R08208, EC 1.1.1.153). Catalysed by sepiapterin reductase: SPR (105540217).
- Menaquinol => 2,3-Epoxymenaquinone. 2,3-Epoxymenaquinone + Gla protein + H2O <=> Menaquinol + Gla protein precursor + CO2 + Oxygen (R09991, EC 4.1.1.90). Catalysed by vitamin K-dependent gamma-carboxylase: GGCX.
- Menaquinone => Menaquinol. Menaquinone + H+ + NADH <=> Menaquinol + NAD+ (R02964, EC 1.6.5.2). Catalysed by NAD(P)H dehydrogenase (quinone): NQO1.
- NAD+ => NADP+. ATP + NAD+ <=> ADP + NADP+ (R00104, EC 2.7.1.23). Catalysed by NAD+ kinase: NADK (105544664), NADK2 (105555421).
- Dihydrofolate <=> Folate. Dihydrofolate + NAD+ <=> Folate + NADH + H+ (R02235, EC 1.5.1.3). Catalysed by dihydrofolate reductase: DHFR2, DHFR, 105554484.
- Folate => Tetrahydrofolate. Tetrahydrofolate + 2 NAD+ <=> Folate + 2 NADH + 2 H+ (R00937, EC 1.5.1.3). Catalysed by dihydrofolate reductase: DHFR2, DHFR, 105554484.
- Tetrahydrofolate <=> THF-L-glutamate. ATP + Tetrahydrofolate + L-Glutamate <=> ADP + Orthophosphate + THF-L-glutamate (R00942, EC 6.3.2.17). Catalysed by folylpolyglutamate synthase: FPGS.
- Folate => Tetrahydrofolate. Tetrahydrofolate + 2 NADP+ <=> Folate + 2 NADPH + 2 H+ (R00940, EC 1.5.1.3). Catalysed by dihydrofolate reductase: DHFR2, DHFR, 105554484.
- Dihydrofolate <=> Folate. Dihydrofolate + NADP+ <=> Folate + NADPH + H+ (R02236, EC 1.5.1.3). Catalysed by dihydrofolate reductase: DHFR2, DHFR, 105554484.
- Enzyme N6-(dihydrolipoyl)lysine <=> Enzyme N6-(lipoyl)lysine. Enzyme N6-(dihydrolipoyl)lysine + NAD+ <=> Enzyme N6-(lipoyl)lysine + NADH + H+ (R07618, EC 1.8.1.4). Catalysed by dihydrolipoyl dehydrogenase: DLD (105544089).
- beta-Carotene => Retinal. beta-Carotene + Oxygen <=> 2 Retinal (R00032, EC 1.13.11.63). Catalysed by beta-carotene 15,15'-dioxygenase: BCO1 (105546790).
- Pyridoxal <=> Pyridoxal phosphate. Pyridoxal phosphate + H2O <=> Pyridoxal + Orthophosphate (R00173, EC 3.1.3.74). Catalysed by pyridoxal phosphate phosphatase PHOSPHO2: PHOSPHO2 (105545282).
- Pyridoxal <=> Pyridoxal phosphate. ATP + Pyridoxal <=> ADP + Pyridoxal phosphate (R00174, EC 2.7.1.35). Catalysed by pyridoxine kinase: PDXK (105555548).
- L-Methionine => S-Adenosyl-L-methionine. Orthophosphate + Diphosphate + S-Adenosyl-L-methionine <=> ATP + L-Methionine + H2O (R00177, EC 2.5.1.6). Catalysed by S-adenosylmethionine synthetase: MAT2A (105528849), MAT1A (105536308), MAT2B (105552204).
- Nicotinate => Nicotinate D-ribonucleotide. Nicotinate D-ribonucleotide + Diphosphate + ADP + Orthophosphate <=> Nicotinate + 5-Phospho-alpha-D-ribose 1-diphosphate + ATP + H2O + H+ (R01724, EC 6.3.4.21). Catalysed by nicotinate phosphoribosyltransferase: NAPRT (105536349).
- Cob(I)alamin => Cobamide coenzyme. ATP + Cob(I)alamin <=> Triphosphate + Cobamide coenzyme (R01492, EC 2.5.1.17). Catalysed by cob(I)alamin adenosyltransferase: MMAB.
- Pyridoxine <=> Pyridoxine phosphate. ATP + Pyridoxine <=> ADP + Pyridoxine phosphate (R01909, EC 2.7.1.35). Catalysed by pyridoxine kinase: PDXK.
- Pyridoxine <=> Pyridoxine phosphate. Pyridoxine + Orthophosphate <=> Pyridoxine phosphate + H2O (R01911, EC 3.1.3.74). Catalysed by pyridoxal phosphate phosphatase PHOSPHO2: PHOSPHO2.
- Retinol <=> Retinal. Retinol + NAD+ <=> Retinal + NADH + H+ (R02124, EC 1.1.1.105). Catalysed by 17beta-estradiol 17-dehydrogenase / all-trans-retinol dehydrogenase (NAD+) / 3alpha(17beta)-hydroxysteroid dehydrogenase (NAD+): HSD17B6 (105545551); all-trans-retinol dehydrogenase (NAD+): SDR16C5 (105552066).
- 3-(4-Hydroxyphenyl)pyruvate => Homogentisate. 3-(4-Hydroxyphenyl)pyruvate + Oxygen <=> Homogentisate + CO2 (R02521, EC 1.13.11.27). Catalysed by 4-hydroxyphenylpyruvate dioxygenase: HPD (105527962).
- L-Cysteine => [Enzyme]-S-sulfanylcysteine. [Enzyme]-cysteine + L-Cysteine <=> [Enzyme]-S-sulfanylcysteine + L-Alanine (R07460, EC 2.8.1.7). Catalysed by cysteine desulfurase: 105530518, NFS1 (105533865).
- Retinol <=> Retinal. Retinol + NADP+ <=> Retinal + NADPH + H+ (R08379, EC 1.1.1.300). Catalysed by short-chain dehydrogenase/reductase 3: DHRS3 (105551362); retinol dehydrogenase 11: RDH11 (105549613); retinol dehydrogenase 12: RDH12 (105549612); retinol dehydrogenase 13: RDH13 (105551617).
- 7,8-Dihydrobiopterin => Tetrahydrobiopterin. Tetrahydrobiopterin + NADP+ <=> 7,8-Dihydrobiopterin + NADPH + H+ (R11765, EC 1.5.1.3). Catalysed by dihydrofolate reductase: DHFR2, DHFR, 105554484.
- THF-polyglutamate <=> THF-polyglutamate. ATP + THF-polyglutamate(n) + L-Glutamate <=> ADP + Orthophosphate + THF-polyglutamate(n+1) (R04241, EC 6.3.2.17). Catalysed by folylpolyglutamate synthase: FPGS.
- THF-polyglutamate => Tetrahydrofolate. THF-polyglutamate + (n-1) H2O <=> Tetrahydrofolate + (n-1) L-Glutamate (R04242, EC 3.4.19.9). Catalysed by gamma-glutamyl hydrolase: GGH (105541248).

This pathway is Biosynthesis of cofactors - Mandrillus leucophaeus (drill).
KEGG pathway mleu01240
Class: Pathway map

Modules complete in this genome
- Ubiquinone biosynthesis, eukaryotes, 4-hydroxybenzoate + polyprenyl-PP => ubiquinone (M00128)
- Adenine ribonucleotide biosynthesis, IMP => ADP,ATP (M00049)
- Pyrimidine ribonucleotide biosynthesis, UMP => UDP/UTP,CDP/CTP (M00052)
- C1-unit interconversion, eukaryotes (M00141)
- Glutathione biosynthesis, glutamate => glutathione (M00118)
- Coenzyme A biosynthesis, pantothenate => CoA (M00120)
- Heme biosynthesis, animals and fungi, glycine => heme (M00868)
- Tetrahydrobiopterin biosynthesis, GTP => BH4 (M00842)
- Molybdenum cofactor biosynthesis, GTP => molybdenum cofactor (M00880)
- NAD biosynthesis, tryptophan => quinolinate => NAD (M00912)
